One subsystem of AGORA2 Escherichia coli O104 H4 str 2009EL 2050, a genome-scale metabolic model of Escherichia coli O104 H4 str 2009EL 2050, version 2.01: 5 reactions and 9 genes.

- ATP + H+ + Propionate → Propinol adenylate + Diphosphate in the cytosol. Propanoate:CoA ligase (AMP-forming) irreversible, encoded by WP_000078239.1 or O3M_RS24455.
- Propinol adenylate + CoA ⇌ AMP + H+ + Propanoyl-CoA in the cytosol. Propinol Adenylate:Coa Ligase (AMP-Forming) Ec:6.2.1.17 Ec:6.2.1.1, encoded by O3M_RS24455 or WP_000078239.1. MetaNetX MNXR5630.
- ATP + D-glycerate → 3-Phospho-D-glycerate + ADP + H+ in the cytosol. ATP:(R)-Glycerate 3-Phosphotransferase Ec:2.7.1.31, encoded by (WP_000706355.1 or WP_001299416.1 or O3M_RS19715) or (WP_000789751.1 or O3M_RS07585 or O3M_RS12465). MetaNetX MNXR2756.
- Isocitrate + NADP+ ⇌ oxalatosuccinate(3-) + H+ + NADPH in the cytosol. Isocitrate:NADP+ Oxidoreductase (Decarboxylating) Ec:1.1.1.42, encoded by O3M_RS15410. KEGG R01899; MetaNetX MNXR105340.
- oxalatosuccinate(3-) + H+ → 2-Oxoglutarate + CO2 in the cytosol. Oxalosuccinate:NADP+ Oxidoreductase (Decarboxylating) Ec:1.1.1.42, encoded by O3M_RS15410. KEGG R00268; MetaNetX MNXR105305.

Subsystem: Unassigned